One subsystem of SRR9220459.asm1 (Gibbons-Lab/2021_microbiome_course_data), a genome-scale metabolic model of an organism or community that the file does not name: 15 reactions and 13 genes.
The model file names no subsystems; reactions are grouped by the subsystem or pathway that their identifiers have in BiGG, VMH, KEGG or MetaCyc, so a group may be only a fragment of its pathway.

- H2O + NAD+ + Propanal => 2 H+ + NADH + Propionate (n-C3:0) in the cytosol. Aldehyde dehydrogenase  propanal  NAD, encoded by k141_201_49.
- Aminoacetaldehyde C2H5NO + H2O + NAD+ => Glycine + 2 H+ + NADH in the cytosol. Aldehyde dehydrogenase  aminoacetaldehyde  NAD, encoded by k141_201_49.
- H2O + S Methylmalonate semialdehyde + NAD+ => 2 H+ + Methylmalonate + NADH in the cytosol. Aldehyde dehydrogenase  methylmalonate semialdehyde  NAD, encoded by k141_201_49.
- H2O + Hexanal + NAD+ => 2 H+ + Hexanoate (n-C6:0) + NADH in the cytosol. Aldehyde dehydrogenase  hexanal  NAD (EC 1.2.1.3, 1.2.1.36, 1.2.1.48, 1.2.1.5), encoded by k141_201_49.
- L-Arabinose + H+ + NADPH <=> L Arabinitol + NADP+ in the cytosol. Arabinose reductase (EC 1.1.1.2, 1.1.1.21), encoded by k141_422_66.
- Cellobiose + H2O => 2 D-Glucose in the extracellular space. Beta glucosidase  cellobiose (EC 3.2.1.21, 3.2.1.74), encoded by k141_46_20 or k141_474_3.
- H2O + Alpha Methyl D glucoside => D-Glucose + Methanol in the extracellular space. Beta glucosidase  methyl alpha D glucoside (EC 3.2.1.21), encoded by k141_46_20.
- H2O + Beta Methylglucoside => D-Glucose + Methanol in the extracellular space. Beta glucosidase (EC 3.2.1.21), encoded by k141_46_20.
- Formamide + H2O => Formate + Ammonium in the cytosol. FORAMD (EC 3.5.1.49), encoded by k141_262_33 or k141_455_7.
- 2-Inosose + ATP => ADP + Dihydroxyacetone phosphate + 2 H+ + Malonate semialdehyde in the cytosol. Inositol catabolic reactions  lumped, encoded by k141_128_29.
- Alpha L Arabinan + 3 H2O => 3 L-Arabinose in the extracellular space. Alpha N arabinofuranosidase, encoded by k141_175_1 or k141_175_12.
- Dextrin + 2 H2O => 2 D-Glucose in the cytosol. Maltodextrin glucosidase  dextrin, encoded by k141_172_12.
- Beta D glucose 6 phosphate <=> Beta D Glucose 1 phosphate in the cytosol. B phosphoglucomutase (EC 5.4.2.6), encoded by k141_306_12.
- H2O + Salicin 6-phosphate => 2 Hydroxymethyl phenol + D-Glucose 6-phosphate in the cytosol. Salicin 6 phosphate glucohydrolase (EC 3.2.1.86), encoded by k141_46_20.
- FADH2 [cytosol] + 2 H+ [extracellular space] + Menaquinone 7 [cytosol] => FAD [cytosol] + 2 H+ [cytosol] + Menaquinol 7 [cytosol]. Succinate dehydrogenase, encoded by k141_24_10 and k141_24_11.

Subsystem: Carbohydrates and related molecules